Marvinbryantia_formatexigens_I_52_DSM_14469 (opencobra/cobratoolbox): Galactose metabolism
Organism: Marvinbryantia formatexigens
5 reactions and 19 genes.

- H2O + Lactose → D-glucose + D-Galactose in the cytosol. b-galactosidase (EC 3.2.1.108, 3.2.1.23), encoded by 478749.5.peg.1691 or 478749.5.peg.1974 or 478749.5.peg.2504 or (478749.5.peg.2755 and 478749.5.peg.964 and 478749.5.peg.965 and 478749.5.peg.966) or 478749.5.peg.2766 or 478749.5.peg.2812 or 478749.5.peg.2851 or 478749.5.peg.2871 or 478749.5.peg.3870 or 478749.5.peg.4164 or 478749.5.peg.985.
- ATP + D-Galactose → H+ + ADP + (2R,3R,4S,5R,6R)-3,4,5-trihydroxy-6-(hydroxymethyl)oxan-2-yl phosphate in the cytosol. galactokinase, encoded by 478749.5.peg.1433.
- H+ + UTP + (2R,3R,4S,5R,6R)-3,4,5-trihydroxy-6-(hydroxymethyl)oxan-2-yl phosphate ⇌ Diphosphate + UDP-D-galactose(2-) in the cytosol. galactose-1-phosphate uridylyltransferase (EC 2.7.7.10, 2.7.7.64), encoded by 478749.5.peg.2156.
- UDPglucose ⇌ UDP-D-galactose(2-) in the cytosol. UDPglucose 4-epimerase (EC 5.1.3.2), encoded by 478749.5.peg.2485 or 478749.5.peg.2589 or 478749.5.peg.4288.
- (2R,3R,4S,5R,6R)-3,4,5-trihydroxy-6-(hydroxymethyl)oxan-2-yl phosphate + UDPglucose ⇌ D-Glucose 1-phosphate + UDP-D-galactose(2-) in the cytosol. UDPglucose--hexose-1-phosphate uridylyltransferase (EC 2.7.7.12), no gene assigned.

Genes: 478749.5.peg.1433, 478749.5.peg.2156, 478749.5.peg.1691, 478749.5.peg.1974, 478749.5.peg.2504, 478749.5.peg.2755, 478749.5.peg.964, 478749.5.peg.965, 478749.5.peg.966, 478749.5.peg.2766, 478749.5.peg.2812, 478749.5.peg.2851, 478749.5.peg.2871, 478749.5.peg.3870, 478749.5.peg.4164, 478749.5.peg.985, 478749.5.peg.2485, 478749.5.peg.2589, 478749.5.peg.4288